Pentose phosphate pathway in Sphingobium chlorophenolicum L-1
Subsystem of Path2Models BMID000000140736, a genome-scale metabolic model of Sphingobium chlorophenolicum L-1. It holds 26 reactions and 33 genes.
The model assigns no subsystems; reactions are grouped by the KEGG pathway of their KEGG reaction, so a group may be only a fragment of its pathway. Arrows are two-way because the pipeline did not curate directions.

1. D-fructose-1,6-bisphosphate D-glyceraldehyde-3-phosphate-lyase (glycerone-phosphate-forming) (MNXR2184_i), EC 4.1.2.13
   D-fructofuranose 1,6-bisphosphate(4-) <=> D-glyceraldehyde 3-phosphate + glycerone phosphate  (intracellular)
   Genes: Sphch_1193 or MetaCyc_GJJA_1215_MONOMER

2. 2-dehydro-3-deoxy-D-gluconate-6-phosphate D-glyceraldehyde-3-phosphate-lyase (MNXR1488_i), EC 4.1.2.-, 4.1.2.14
   pyruvate + D-glyceraldehyde 3-phosphate <=> 2-dehydro-3-deoxy-6-phosphonato-D-gluconate(3-)  (intracellular)
   Genes: Sphch_1091 or MetaCyc_GJJA_1112_MONOMER

3. ATP:2-dehydro-3-deoxy-D-gluconate 6-phosphotransferase (MNXR1485_i), EC 2.7.1.45
   H(+) + 2-dehydro-3-deoxy-6-phosphonato-D-gluconate(3-) + ADP <=> ATP + 2-dehydro-3-deoxy-D-gluconate  (intracellular)
   Genes: Sphch_3087

4. 6-Phospho-D-gluconate hydro-lyase(2-dehydro-3-deoxy-6-phospho-D-gluconate-forming) (MNXR1874_i), EC 4.2.1.12
   H2O + 2-dehydro-3-deoxy-6-phosphonato-D-gluconate(3-) <=> 6-phosphonatooxy-D-gluconate  (intracellular)
   Genes: Sphch_1089 or MetaCyc_GJJA_1110_MONOMER

5. 6-Phospho-D-glucono-1,5-lactone lactonohydrolase (MNXR4190_i), EC 3.1.1.31
   H2O + 6-O-phosphono-D-glucono-1,5-lactone <=> H(+) + 6-phosphonatooxy-D-gluconate  (intracellular)
   Genes: Sphch_1083 or MetaCyc_GJJA_1103_MONOMER

6. 6-phospho-D-gluconate:NADP+ 2-oxidoreductase (decarboxylating) (MNXR2793_i), EC 1.1.1.-, 1.1.1.44
   CO(2) + D-ribulose 5-phosphate(2-) + NADPH <=> 6-phosphonatooxy-D-gluconate + NADP(+)  (intracellular)
   Genes: MetaCyc_GJJA_3957_MONOMER

7. ATP:D-Gluconate 6-phosphotransferase (MNXR2794_i), EC 2.7.1.12
   H(+) + 6-phosphonatooxy-D-gluconate + ADP <=> ATP + D-gluconate  (intracellular)

8. D-Glucono-1,5-lactone lactonohydrolase (MNXR5689_i), EC 3.1.1.17
   H2O + D-glucono-1,5-lactone <=> H(+) + D-gluconate  (intracellular)
   Genes: Sphch_3563 or Sphch_4060

9. 6-phospho-D-gluconate:NADP+ 2-oxidoreductase (MNXR4191_i), EC 1.1.1.43
   H(+) + 6-phospho-2-dehydro-D-gluconate(3-) + NADPH <=> 6-phosphonatooxy-D-gluconate + NADP(+)  (intracellular)
   Genes: MetaCyc_GJJA_3957_MONOMER

10. D-glucose-6-phosphate:NADP+ 1-oxidoreductase (MNXR2456_i), EC 1.1.1.49
   H(+) + 6-O-phosphono-D-glucono-1,5-lactone + NADPH <=> NADP(+) + beta-D-glucose 6-phosphate(2-)  (intracellular)
   Genes: Sphch_1088 or MetaCyc_GJJA_1109_MONOMER

11. alpha-D-Glucose 6-phosphate ketol-isomerase (MNXR6501_i), EC 5.1.3.15, 5.3.1.9
   alpha-D-glucose 6-phosphate(2-) <=> beta-D-glucose 6-phosphate(2-)  (intracellular)
   Genes: Sphch_0768

12. beta-D-Glucose:NADP+ 1-oxoreductase (MNXR6068_i), EC 1.1.1.119, 1.1.1.47
   H(+) + D-glucono-1,5-lactone + NADPH <=> beta-D-glucose + NADP(+)  (intracellular)
   Genes: MetaCyc_GJJA_1284_MONOMER

13. Sedoheptulose-7-phosphate:D-glyceraldehyde-3-phosphate glycolaldehyde transferase (MNXR56324_i), EC 2.2.1.1
   sedoheptulose 7-phosphate(2-) + D-glyceraldehyde 3-phosphate <=> D-xylulose 5-phosphate(2-) + D-ribose 5-phosphate  (intracellular)
   Genes: Sphch_1196 or MetaCyc_GJJA_558_MONOMER

14. ATP:D-ribose-5-phosphate diphosphotransferase (MNXR55861_i), EC 2.7.6.1
   H(+) + AMP + 5-phosphoribosyl diphosphate <=> ATP + D-ribose 5-phosphate  (intracellular)
   Genes: Sphch_2333 or Sphch_4175 or MetaCyc_GJJA_4242_MONOMER or MetaCyc_GJJA_2381_MONOMER

15. D-ribose-5-phosphate aldose-ketose-isomerase (MNXR55894_i), EC 5.3.1.20, 5.3.1.6
   D-ribulose 5-phosphate(2-) <=> D-ribose 5-phosphate  (intracellular)
   Genes: Sphch_0627

16. D-Ribulose-5-phosphate 3-epimerase (MNXR4653_i), EC 5.1.3.1
   D-xylulose 5-phosphate(2-) <=> D-ribulose 5-phosphate(2-)  (intracellular)
   Genes: Sphch_2273 or MetaCyc_GJJA_2315_MONOMER

17. D-Fructose 6-phosphate:D-glyceraldehyde-3-phosphate glycolaldehyde transferase (MNXR35646_i), EC 2.2.1.1
   D-xylulose 5-phosphate(2-) + D-erythrose 4-phosphate(2-) <=> D-glyceraldehyde 3-phosphate + beta-D-fructofuranose 6-phosphate(2-)  (intracellular)
   Genes: Sphch_1196 or MetaCyc_GJJA_558_MONOMER

18. sedoheptulose-7-phosphate:D-glyceraldehyde-3-phosphate glyceronetransferase (MNXR35645_i), EC 2.2.1.2
   D-erythrose 4-phosphate(2-) + beta-D-fructofuranose 6-phosphate(2-) <=> sedoheptulose 7-phosphate(2-) + D-glyceraldehyde 3-phosphate  (intracellular)
   Genes: Sphch_0076 or MetaCyc_GJJA_76_MONOMER

19. D-Fructose-1,6-bisphosphate 1-phosphohydrolase (MNXR39683_i), EC 3.1.3.11
   H2O + D-fructofuranose 1,6-bisphosphate(4-) <=> beta-D-fructofuranose 6-phosphate(2-) + phosphate  (intracellular)
   Genes: Sphch_0119 or Sphch_2881 or MetaCyc_GJJA_119_MONOMER or MetaCyc_GJJA_2934_MONOMER

20. alpha-D-Glucose 6-phosphate ketol-isomerase (MNXR35757_i), EC 5.3.1.9
   beta-D-fructofuranose 6-phosphate(2-) <=> alpha-D-glucose 6-phosphate(2-)  (intracellular)
   Genes: Sphch_0768 or MetaCyc_GJJA_782_MONOMER

21. ATP:D-fructose-6-phosphate 1-phosphotransferase (MNXR39694_i), EC 2.7.1.11
   H(+) + D-fructofuranose 1,6-bisphosphate(4-) + ADP <=> ATP + beta-D-fructofuranose 6-phosphate(2-)  (intracellular)
   Genes: Sphch_0119 or Sphch_2881

22. ADP:D-fructose-6-phosphate 1-phosphotransferase (MNXR39702_i), EC 2.7.1.146
   H(+) + AMP + D-fructofuranose 1,6-bisphosphate(4-) <=> ADP + beta-D-fructofuranose 6-phosphate(2-)  (intracellular)
   Genes: Sphch_0119 or Sphch_2881

23. D-glucose:ubiquinone oxidoreductase (MNXR36337_i), EC 1.1.5.2
   D-glucono-1,5-lactone + Ubiquinol <=> D-glucopyranose + Ubiquinone  (intracellular)
   Genes: Sphch_3312

24. D-glucose:acceptor 1-oxidoreductase (MNXR56635_i), EC 1.1.99.10, 1.1.99.35
   AH2 + D-glucono-1,5-lactone <=> D-glucopyranose + an oxidized electron acceptor  (intracellular)
   Genes: Sphch_3312 or MetaCyc_GJJA_1284_MONOMER

25. ATP:2-dehydro-D-gluconate 6-phosphate (MNXR8260_i), EC 2.7.1.13
   H(+) + 6-phospho-2-dehydro-D-gluconate(3-) + ADP <=> ATP + 2-dehydro-D-gluconate  (intracellular)

26. ATP:(R)-glycerate 2-phosphotransferase (MNXR2757_i), EC 2.7.1.165, 2.7.1.31
   H(+) + 2-phospho-D-glycerate + ADP <=> D-glycerate + ATP  (intracellular)

Genes: Sphch_1193, MetaCyc_GJJA_1215_MONOMER, Sphch_0119, Sphch_2881, MetaCyc_GJJA_119_MONOMER, MetaCyc_GJJA_2934_MONOMER, Sphch_0768, MetaCyc_GJJA_782_MONOMER, Sphch_1091, MetaCyc_GJJA_1112_MONOMER, Sphch_2333, Sphch_4175, MetaCyc_GJJA_4242_MONOMER, MetaCyc_GJJA_2381_MONOMER, Sphch_1196, MetaCyc_GJJA_558_MONOMER, Sphch_0627, Sphch_2273, MetaCyc_GJJA_2315_MONOMER, Sphch_1083, MetaCyc_GJJA_1103_MONOMER, Sphch_1088, MetaCyc_GJJA_1109_MONOMER, Sphch_3087, Sphch_1089, MetaCyc_GJJA_1110_MONOMER, Sphch_3563, Sphch_4060, Sphch_3312, Sphch_0076, MetaCyc_GJJA_76_MONOMER, MetaCyc_GJJA_1284_MONOMER, MetaCyc_GJJA_3957_MONOMER